One subsystem of 1948775.0 (lanl/friendlyNets), a genome-scale metabolic model of Patescibacteria group bacterium UBA1441: 78 reactions and 8 genes.
The model file names no subsystems; reactions are grouped by the subsystem or pathway that their identifiers have in BiGG, VMH, KEGG or MetaCyc, so a group may be only a fragment of its pathway.

- Pb [cytosol] + H2O [cytosol] + ATP [cytosol] → Phosphate [cytosol] + Pb [extracellular space] + ADP [cytosol] + H+ [cytosol]. Lead (Pb+2) ABC transporter, encoded by MDA3840135.1 or MDA3839586.1 or MDA3840633.1.
- L-alanylglycine [extracellular space] + H2O [cytosol] + ATP [cytosol] → L-alanylglycine [cytosol] + ADP [cytosol] + Phosphate [cytosol] + H+ [cytosol]. oligopeptide-transporting ATPase (EC 3.6.3.23, 3.A.1.5.-), encoded by MDA3840582.1.
- ala-L-Thr-L [extracellular space] + H2O [cytosol] + ATP [cytosol] → ala-L-Thr-L [cytosol] + ADP [cytosol] + Phosphate [cytosol] + H+ [cytosol]. Dipeptide transport via ABC system (ala-thr) (EC 3.A.1.5.-), encoded by MDA3840582.1.
- ala-L-glu-L [extracellular space] + H2O [cytosol] + ATP [cytosol] → ala-L-glu-L [cytosol] + ADP [cytosol] + Phosphate [cytosol] + H+ [cytosol]. Dipeptide transport via ABC system (ala-glu) (EC 3.A.1.5.-), encoded by MDA3840582.1.
- Cd2+ [cytosol] + H2O [cytosol] + ATP [cytosol] → Cd2+ [extracellular space] + ADP [cytosol] + Phosphate [cytosol] + H+ [cytosol]. Cadmium-translocating P-type ATPase (EC 3.6.3.3, 3.6.3.46, 3.A.3.-.-), encoded by MDA3840135.1 or MDA3839586.1 or MDA3840633.1.
- H+ [extracellular space] + K+ [extracellular space] + Cd2+ [cytosol] ⇌ H+ [cytosol] + K+ [cytosol] + Cd2+ [extracellular space]. cadminum transport out via antiport, encoded by MDA3840240.1.
- Ca2+ [cytosol] + H+ [extracellular space] ⇌ Ca2+ [extracellular space] + H+ [cytosol]. calcium transport in/out via proton antiporter (EC 2.A.19.-.-), encoded by MDA3839818.1.
- Cys-Gly [extracellular space] + H2O [cytosol] + ATP [cytosol] → Cys-Gly [cytosol] + ADP [cytosol] + Phosphate [cytosol] + H+ [cytosol]. oligopeptide-transporting ATPase (EC 3.6.3.23, 3.A.1.5.-), encoded by MDA3840582.1.
- Gly-Met [extracellular space] + H2O [cytosol] + ATP [cytosol] → Gly-Met [cytosol] + ADP [cytosol] + Phosphate [cytosol] + H+ [cytosol]. oligopeptide-transporting ATPase (EC 3.6.3.23, 3.A.1.5.-), encoded by MDA3840582.1.
- ala-L-asp-L [extracellular space] + H2O [cytosol] + ATP [cytosol] → ala-L-asp-L [cytosol] + ADP [cytosol] + Phosphate [cytosol] + H+ [cytosol]. oligopeptide-transporting ATPase (EC 3.6.3.23, 3.A.1.5.-), encoded by MDA3840582.1.
- Gly-Phe [extracellular space] + H2O [cytosol] + ATP [cytosol] → ADP [cytosol] + Phosphate [cytosol] + H+ [cytosol] + Gly-Phe [cytosol]. Gly-Phe ABC transporters (EC 3.A.1.5.-), encoded by MDA3840582.1.
- Gly-Cys [extracellular space] + H2O [cytosol] + ATP [cytosol] → ADP [cytosol] + Phosphate [cytosol] + H+ [cytosol] + Gly-Cys [cytosol]. Gly-Cys ABC transporters (EC 3.A.1.5.-), encoded by MDA3840582.1.
- Ubiquinone-8 [cytosol] + NADH [cytosol] + 4.5 H+ [cytosol] ⇌ Ubiquinol-8 [cytosol] + NAD [cytosol] + 3.5 H+ [extracellular space]. NADH dehydrogenase (ubiquinone-8 & 3.5 protons) (EC 1.6.5.3), encoded by MDA3839703.1.
- Gly-Gln [extracellular space] + H2O [cytosol] + ATP [cytosol] → ADP [cytosol] + Phosphate [cytosol] + H+ [cytosol] + Gly-Gln [cytosol]. oligopeptide-transporting ATPase (EC 3.6.3.23, 3.A.1.5.-), encoded by MDA3840582.1.
- Zn2+ [cytosol] + K+ [extracellular space] + H+ [extracellular space] ⇌ Zn2+ [extracellular space] + K+ [cytosol] + H+ [cytosol]. ZN2t4, encoded by MDA3840240.1.
- Gly-Tyr [extracellular space] + H2O [cytosol] + ATP [cytosol] → ADP [cytosol] + Phosphate [cytosol] + H+ [cytosol] + Gly-Tyr [cytosol]. Gly-Try ABC transporters (EC 3.A.1.5.-), encoded by MDA3840582.1.
- Na+ [extracellular space] + H+ [cytosol] ⇌ Na+ [cytosol] + H+ [extracellular space]. Proton sodium antiport, encoded by MDA3839818.1.
- Hg2+ [cytosol] + H2O [cytosol] + ATP [cytosol] → Hg2+ [extracellular space] + ADP [cytosol] + Phosphate [cytosol] + H+ [cytosol]. Mercury (Hg+2) ABC transporter (periplasm), encoded by MDA3840135.1 or MDA3839586.1 or MDA3840633.1.
- Ala-Leu [extracellular space] + H2O [cytosol] + ATP [cytosol] → ADP [cytosol] + Phosphate [cytosol] + H+ [cytosol] + Ala-Leu [cytosol]. oligopeptide-transporting ATPase (EC 3.6.3.23, 3.A.1.5.-), encoded by MDA3840582.1.
- gly-asp-L [extracellular space] + H2O [cytosol] + ATP [cytosol] → ADP [cytosol] + Phosphate [cytosol] + H+ [cytosol] + gly-asp-L [cytosol]. oligopeptide-transporting ATPase (EC 3.6.3.23), encoded by MDA3840582.1.
- gly-pro-L [extracellular space] + H2O [cytosol] + ATP [cytosol] → ADP [cytosol] + Phosphate [cytosol] + H+ [cytosol] + gly-pro-L [cytosol]. Dipeptide transport via ABC system (gly-pro-L) (EC 3.A.1.5.-), encoded by MDA3840582.1.
- Gly-Leu [extracellular space] + H2O [cytosol] + ATP [cytosol] → ADP [cytosol] + Phosphate [cytosol] + H+ [cytosol] + Gly-Leu [cytosol]. Gly-Leu ABC transporters (EC 3.A.1.5.-), encoded by MDA3840582.1.
- BIOT [extracellular space] + H2O [cytosol] + ATP [cytosol] → BIOT [cytosol] + ADP [cytosol] + Phosphate [cytosol] + H+ [cytosol]. Biotin ABC transporter, encoded by MDA3839502.1.
- gly-glu-L [extracellular space] + H2O [cytosol] + ATP [cytosol] → ADP [cytosol] + Phosphate [cytosol] + H+ [cytosol] + gly-glu-L [cytosol]. Dipeptide transport via ABC system (gly-glu), encoded by MDA3840582.1.
- Ala-Gln [extracellular space] + H2O [cytosol] + ATP [cytosol] → ADP [cytosol] + Phosphate [cytosol] + H+ [cytosol] + Ala-Gln [cytosol]. oligopeptide-transporting ATPase (EC 3.6.3.23, 3.A.1.5.-), encoded by MDA3840582.1.
- met-L-ala-L [extracellular space] + H2O [cytosol] + ATP [cytosol] → ADP [cytosol] + Phosphate [cytosol] + H+ [cytosol] + met-L-ala-L [cytosol]. Dipeptide transport via ABC system (met-ala) (EC 3.A.1.5.-), encoded by MDA3840582.1.
- gly-asn-L [extracellular space] + H2O [cytosol] + ATP [cytosol] → gly-asn-L [cytosol] + ADP [cytosol] + Phosphate [cytosol] + H+ [cytosol]. Dipeptide transport via ABC system (gly-asn) (EC 3.A.1.5.-), encoded by MDA3840582.1.
- Ala-His [extracellular space] + H2O [cytosol] + ATP [cytosol] → ADP [cytosol] + Phosphate [cytosol] + H+ [cytosol] + Ala-His [cytosol]. oligopeptide-transporting ATPase (EC 3.6.3.23, 3.A.1.5.-), encoded by MDA3840582.1.
- H2O [cytosol] → H2O [extracellular space]. H2Ot5, no gene assigned.
- Mg [extracellular space] + H2O [cytosol] + ATP [cytosol] → Mg [cytosol] + ADP [cytosol] + Phosphate [cytosol] + H+ [cytosol]. Mg2+-importing ATPase (EC 3.6.3.2, 7.2.2.m), no gene assigned.
- fe3 [extracellular space] + H2O [cytosol] + ATP [cytosol] → fe3 [cytosol] + ADP [cytosol] + Phosphate [cytosol] + H+ [cytosol]. ATP phosphohydrolase (ferric-ion-transporting) (EC 3.6.3.30, 7.2.2.e), no gene assigned.
- CO2 [extracellular space] ⇌ CO2 [cytosol]. CO2 transporter via diffusion, no gene assigned.
- H+ [extracellular space] + 4-Hydroxybenzoate [extracellular space] → 4-Hydroxybenzoate [cytosol] + H+ [cytosol]. 4-Hydroxybenzoate transport via proton symport, no gene assigned.
- AMP [extracellular space] + H+ [extracellular space] → AMP [cytosol] + H+ [cytosol]. AMP transport in/out via proton symport, no gene assigned.
- CoA [extracellular space] → CoA [cytosol]. CoA transporter, no gene assigned.
- H+ [extracellular space] + Putrescine [extracellular space] → H+ [cytosol] + Putrescine [cytosol]. Transport of putrescine, extracellular, no gene assigned.
- GTP [extracellular space] → GTP [cytosol]. GTP transport via diffusion (extracellular to periplasm), no gene assigned.
- H+ [extracellular space] + Citrate [extracellular space] + Co2+ [extracellular space] → H+ [cytosol] + Citrate [cytosol] + Co2+ [cytosol]. citrate transport in via Co complex, no gene assigned.
- ddca [extracellular space] → ddca [cytosol]. Fatty acid (dodecanoate) transport via facilitated irreversible diffusion (extracellular to periplasm), no gene assigned.
- 7-8-Diaminononanoate [cytosol] + H+ [cytosol] → H+ [extracellular space] + 7-8-Diaminononanoate [extracellular space]. Transport of 7,8-diaminononanoate, extracellular, no gene assigned.
- H+ [extracellular space] + Tetrathionate [extracellular space] → Tetrathionate [cytosol] + H+ [cytosol]. Tetrathionate transport in via proton symport, no gene assigned.
- S-Adenosyl-L-methionine [extracellular space] + H+ [extracellular space] → S-Adenosyl-L-methionine [cytosol] + H+ [cytosol]. S-adenosylmethionine permease SAM3, no gene assigned.
- H+ [extracellular space] + UMP [extracellular space] → H+ [cytosol] + UMP [cytosol]. UMP transport in via proton symport, no gene assigned.
- H+ [extracellular space] + L-Isoleucine [extracellular space] → H+ [cytosol] + L-Isoleucine [cytosol]. Branched chain amino acid:H+ symporter (Isoleucine), no gene assigned.
- L-Arginine [extracellular space] + H+ [extracellular space] → L-Arginine [cytosol] + H+ [cytosol]. ARGt2, no gene assigned.
- H+ [extracellular space] + Deoxyguanosine [extracellular space] → H+ [cytosol] + Deoxyguanosine [cytosol]. deoxyguanosine transport in via proton symport (periplasm), no gene assigned.
- 5-Methylthioadenosine [extracellular space] → 5-Methylthioadenosine [cytosol]. 5mta transport irreversible, extracellular, no gene assigned.
- H+ [extracellular space] + Riboflavin [extracellular space] → H+ [cytosol] + Riboflavin [cytosol]. riboflavin transport in via proton symport, no gene assigned.
- NH3 [cytosol] + K+ [extracellular space] → NH3 [extracellular space] + K+ [cytosol]. ammonium transport out via K+ antiport, no gene assigned.
- H2O [cytosol] + ATP [cytosol] + Heme [extracellular space] → ADP [cytosol] + Phosphate [cytosol] + Heme [cytosol] + H+ [cytosol]. Heme transport via ABC system, no gene assigned.
- H+ [extracellular space] + Thiamin [extracellular space] → Thiamin [cytosol] + H+ [cytosol]. Thiamine transporter, no gene assigned.
- H+ [extracellular space] + Acetoacetate [extracellular space] → Acetoacetate [cytosol] + H+ [cytosol]. acetoacetate transport via proton symport, no gene assigned.
- L-Lysine [extracellular space] + H+ [extracellular space] → L-Lysine [cytosol] + H+ [cytosol]. L-lysine transport in via proton symport (periplasm), no gene assigned.
- H+ [extracellular space] + Chorismate [extracellular space] → Chorismate [cytosol] + H+ [cytosol]. chorismate transport in/out via proton symport, no gene assigned.
- L-Tryptophan [extracellular space] + H+ [extracellular space] → L-Tryptophan [cytosol] + H+ [cytosol]. L-tryptophan transport in via proton symport (EC 2.A.3.1.-), no gene assigned.
- NADP [extracellular space] → NADP [cytosol]. NADP transporter, no gene assigned.
- H+ [extracellular space] + BET [extracellular space] → H+ [cytosol] + BET [cytosol]. Glycine betaine transport via proton symport, reversible (EC 2.A.1.6.-), no gene assigned.
- H+ [extracellular space] + Myristic acid [extracellular space] → Myristic acid [cytosol] + H+ [cytosol]. Tetradecanoate transport via proton symport, no gene assigned.
- H+ [cytosol] + Spermidine [extracellular space] → H+ [extracellular space] + Spermidine [cytosol]. spermidine transport in via proton antiport, no gene assigned.
- Mn2+ [extracellular space] + H+ [extracellular space] + Citrate [extracellular space] → Mn2+ [cytosol] + H+ [cytosol] + Citrate [cytosol]. citrate transport in via Mn complex, no gene assigned.
- H+ [extracellular space] + 8-Amino-7-oxononanoate [extracellular space] → H+ [cytosol] + 8-Amino-7-oxononanoate [cytosol]. Transport of 8-amino-7-oxononanoate, extracellular, no gene assigned.
- H+ [extracellular space] + D-Arabinose [extracellular space] → H+ [cytosol] + D-Arabinose [cytosol]. D-Arabinose transport via proton symport, no gene assigned.
- H2O [cytosol] + ATP [cytosol] + meso-2,6-Diaminopimelate [extracellular space] → ADP [cytosol] + Phosphate [cytosol] + H+ [cytosol] + meso-2,6-Diaminopimelate [cytosol]. M-diaminopimelic acid ABC transport (periplasm) (EC 7.4.2.-), no gene assigned.
- H+ [extracellular space] + L-Valine [extracellular space] → H+ [cytosol] + L-Valine [cytosol]. L-valine transport in via proton symport, no gene assigned.
- H+ [extracellular space] + Folate [extracellular space] → H+ [cytosol] + Folate [cytosol]. folate transport via proton simport, no gene assigned.
- 1,2-Diacyl-sn-glycerol dioctadecanoyl [extracellular space] → 1,2-Diacyl-sn-glycerol dioctadecanoyl [cytosol]. 1,2 diacylglycerol transport via flipping (periplasm to cytoplasm, n-C18:0), no gene assigned.
- H2O [cytosol] + ATP [cytosol] + Sucrose [extracellular space] → ADP [cytosol] + Phosphate [cytosol] + H+ [cytosol] + Sucrose [cytosol]. ATP phosphohydrolase (disaccharide-importing) (EC 3.6.3.18), no gene assigned.
- H2O [cytosol] + ATP [cytosol] + GSH [extracellular space] → ADP [cytosol] + Phosphate [cytosol] + GSH [cytosol] + H+ [cytosol]. Reduced glutathione via ABC system (periplasm) (EC 7.4.2.i), no gene assigned.
- H2O [cytosol] + ATP [cytosol] + Glycerol [extracellular space] → ADP [cytosol] + Phosphate [cytosol] + H+ [cytosol] + Glycerol [cytosol]. TRANS-RXNAVI-26732, no gene assigned.
- H+ [cytosol] + 2 Cl- [extracellular space] → H+ [extracellular space] + 2 Cl- [cytosol]. Chloride/proton antiport, no gene assigned.
- 2 H+ [cytosol] + Mg [extracellular space] → 2 H+ [extracellular space] + Mg [cytosol]. magnesium (Mg+2) transport in/out via proton antiport (periplasm), no gene assigned.
- H+ [cytosol] + fe3 [extracellular space] → H+ [extracellular space] + fe3 [cytosol]. TRANS-RXNBWI-115525, no gene assigned.
- H+ [extracellular space] + Fe2+ [extracellular space] → H+ [cytosol] + Fe2+ [cytosol]. Transport of Fe2+, no gene assigned.
- Succinate [extracellular space] + 2 H+ [extracellular space] → Succinate [cytosol] + 2 H+ [cytosol]. succinate transport via proton symport (2 H), no gene assigned.
- Cu2+ [extracellular space] + H2O [cytosol] + ATP [cytosol] → Cu2+ [cytosol] + ADP [cytosol] + Phosphate [cytosol] + H+ [cytosol]. Copper transport via ABC system, encoded by MDA3840135.1 or MDA3839586.1 or MDA3840633.1.
- H2O [cytosol] + ATP [cytosol] + Cu2+ [cytosol] → ADP [cytosol] + Phosphate [cytosol] + Cu2+ [extracellular space] + H+ [cytosol]. Copper-transporting ATPase (EC 3.6.3.-, 3.6.3.4, 3.A.3.-.-), encoded by MDA3840135.1 or MDA3839586.1 or MDA3840633.1.
- cytochrome-aa-red [cytosol] + 0.5 O2 [cytosol] + 4 H+ [cytosol] → cytochrome-aa-ox [cytosol] + H2O [cytosol] + 2 H+ [extracellular space]. cytochrome-aa oxidase (2 protons translocated), no gene assigned.
- Menaquinol 8 [cytosol] + cytochrome-aa-ox [cytosol] → 2 H+ [extracellular space] + Menaquinone 8 [cytosol] + cytochrome-aa-red [cytosol]. cytochrome-aa reductase (menaquinol: 2 protons), no gene assigned.

Genes: MDA3840135.1, MDA3839586.1, MDA3840633.1, MDA3840582.1, MDA3839818.1, MDA3839703.1, MDA3840240.1, MDA3839502.1

Subsystem: Transport